Glycolysis / Gluconeogenesis in Achromobacter xylosoxidans
Subsystem of Achromobacter xylosoxidans JMCD_G1433 (cristalzucsd/Achromobacter_xylosoxidans), a genome-scale metabolic model of Achromobacter xylosoxidans. It holds 19 reactions and 24 genes.
The model file names no subsystems; reactions are grouped by the subsystem or pathway that their identifiers have in BiGG, VMH, KEGG or MetaCyc, so a group may be only a fragment of its pathway.

1. Fructose-bisphosphatase (FBP), EC 3.1.3.11
   D-Fructose 1,6-bisphosphate + H2O => Phosphate + D-Fructose 6-phosphate  (cytoplasm)
   Genes: fig|222.467.peg.6973

2. Glucose-6-phosphate isomerase (PGI), EC 5.3.1.9
   D-Glucose 6-phosphate <=> D-Fructose 6-phosphate  (cytoplasm)
   Genes: fig|222.467.peg.2566 or fig|222.467.peg.3854

3. Fructose 6-phosphate aldolase (F6PA), EC 4.1.2
   D-Fructose 6-phosphate <=> Glyceraldehyde 3-phosphate + Dihydroxyacetone  (cytoplasm)
   Genes: fig|222.467.peg.1804

4. Fructose-bisphosphate aldolase (FBA), EC 4.1.2.13
   D-Fructose 1,6-bisphosphate <=> Dihydroxyacetone phosphate + Glyceraldehyde 3-phosphate  (cytoplasm)
   Genes: fig|222.467.peg.3218

5. Triose-phosphate isomerase (TPI), EC 5.3.1.1
   Dihydroxyacetone phosphate <=> Glyceraldehyde 3-phosphate  (cytoplasm)
   Genes: fig|222.467.peg.6292

6. Glyceraldehyde-3-phosphate dehydrogenase (GAPD), EC 1.2.1.12, 1.2.1.59
   NAD+ + Glyceraldehyde 3-phosphate + Phosphate <=> 3-Phospho-D-glyceroyl phosphate + H+ + NADH  (cytoplasm)
   Genes: fig|222.467.peg.3272

7. Phosphoglycerate kinase (PGK), EC 2.7.2.3
   3-Phospho-D-glycerate + ATP <=> 3-Phospho-D-glyceroyl phosphate + ADP  (cytoplasm)
   Genes: fig|222.467.peg.3271

8. Glucose-1-phosphate adenylyltransferase (GLGC), EC 2.7.7.27
   H+ + ATP + D-Glucose 1-phosphate => ADPglucose + Diphosphate  (cytoplasm)

9. Glycogen synthase (ADPGlc) (GLCS1), EC 2.4.1.21
   ADPglucose => H+ + ADP + Glycogen  (cytoplasm)
   Genes: fig|222.467.peg.2415

10. 1,4-alpha-glucan branching enzyme (glycogen -> bglycogen) (GLBRAN2), EC 2.4.1.18
   Glycogen => Branching glycogen  (cytoplasm)
   Genes: fig|222.467.peg.2419

11. Glycogen debranching enzyme (bglycogen -> glycogen) (GLDBRAN2), EC 2.4.1.18
   Branching glycogen => Glycogen  (cytoplasm)
   Genes: fig|222.467.peg.2419

12. Glucose-1-phosphatase (G1PP), EC 3.1.3.10
   D-Glucose 1-phosphate + H2O => Phosphate + D-Glucose  (cytoplasm)

13. Enolase (ENO), EC 4.2.1.11
   D-Glycerate 2-phosphate <=> Phosphoenolpyruvate + H2O  (cytoplasm)
   Genes: fig|222.467.peg.6626 or fig|222.467.peg.1399

14. Pyruvate kinase (PYK), EC 2.7.1.40
   Phosphoenolpyruvate + H+ + ADP => ATP + Pyruvate  (cytoplasm)
   Genes: fig|222.467.peg.5944

15. Phosphoenolpyruvate synthase (PPS), EC 2.7.9.2
   ATP + H2O + Pyruvate => Phosphoenolpyruvate + 2 H+ + Phosphate + AMP  (cytoplasm)
   Genes: fig|222.467.peg.399 or fig|222.467.peg.7426 or fig|222.467.peg.203

16. Pyruvate dehydrogenase (PDH), EC 1.8.1.4, 1.2.1.51, 1.2.4.1, 2.3.1.12
   NAD+ + Pyruvate + CoA => Acetyl-CoA + NADH + CO2  (cytoplasm)
   Genes: (fig|222.467.peg.6661 or fig|222.467.peg.7551 or fig|222.467.peg.7551 or fig|222.467.peg.267 or fig|222.467.peg.267) and fig|222.467.peg.268 and fig|222.467.peg.270 and fig|222.467.peg.4244

17. Glucose-6-phosphate phosphatase (G6PP), EC 3.1.3.9, 3.1.3.58
   H2O + D-Glucose 6-phosphate => Phosphate + D-Glucose  (cytoplasm)
   Genes: fig|222.467.peg.1314

18. Glucose-1-phosphatase (G1PPpp), EC 3.1.3.10
   H2O + D-Glucose 1-phosphate => D-Glucose + Phosphate  (periplasm)

19. Phosphoglycerate mutase (PGM), EC 5.4.2.1, 5.4.2.11, 5.4.2.12
   D-Glycerate 2-phosphate <=> 3-Phospho-D-glycerate  (cytoplasm)
   Genes: fig|222.467.peg.4365